Cardiolipin Biosynthesis CL(10:0/i-13:0/24:0/25:0) (SMP0180802)

Organism: Homo sapiens
Category: Metabolic

Description:
Cardiolipin (CL) is an important component of the inner mitochondrial membrane where it constitutes about 20% of the total lipid composition. It is essential for the optimal function of numerous enzymes that are involved in mitochondrial energy metabolism (Wikipedia). Cardiolipin biosynthesis occurs mainly in the mitochondria, but there also exists an alternative synthesis route for CDP-diacylglycerol that takes place in the endoplasmic reticulum. This second route may supplement this pathway. All membrane-localized enzymes are coloured dark green in the image. First, dihydroxyacetone phosphate (or glycerone phosphate) from glycolysis is used by the cytosolic enzyme glycerol-3-phosphate dehydrogenase [NAD(+)] to synthesize sn-glycerol 3-phosphate. Second, the mitochondrial outer membrane enzyme glycerol-3-phosphate acyltransferase esterifies an acyl-group to the sn-1 position of sn-glycerol 3-phosphate to form 1-acyl-sn-glycerol 3-phosphate (lysophosphatidic acid or LPA). Third, the enzyme 1-acyl-sn-glycerol-3-phosphate acyltransferase converts LPA into phosphatidic acid (PA or 1,2-diacyl-sn-glycerol 3-phosphate) by esterifying an acyl-group to the sn-2 position of the glycerol backbone. PA is then transferred to the inner mitochondrial membrane to continue cardiolipin synthesis. Fourth, magnesium-dependent phosphatidate cytidylyltransferase catalyzes the conversion of PA into CDP-diacylglycerol. Fifth, CDP-diacylglycerol--glycerol-3-phosphate 3-phosphatidyltransferase synthesizes phosphatidylglycerophosphate (PGP). Sixth, phosphatidylglycerophosphatase and protein-tyrosine phosphatase dephosphorylates PGP to form phosphatidylglycerol (PG). Last, cardiolipin synthase catalyzes the synthesis of cardiolipin by transferring a phosphatidyl group from a second CDP-diacylglycerol to PG. It requires a divalent metal cation cofactor.

References:
PMID 16678169, PMID 21173190, PMID 22409430, PMID 18238778, PMID 16460752, PMID 24549054, PMID 7772607, PMID 14702039, PMID 17974005